One subsystem of Path2Models BMID000000140509, a genome-scale metabolic model of Pedobacter saltans (strain ATCC 51119 / DSM 12145 / JCM 21818 / LMG 10337 / NBRC 100064 / NCIMB 13643): 9 reactions and 4 genes.
The model assigns no subsystems; reactions are grouped by the KEGG pathway of their KEGG reaction, so a group may be only a fragment of its pathway. Arrows are two-way because the pipeline did not curate directions.

1. R07899, EC 2.3.1.16
   CoA + OPC4-3-ketoacyl-CoA ⇌ acetyl-CoA(4-) + jasmonoyl-CoA  (intracellular)
   Genes: Pedsa_2596

2. R07895, EC 2.3.1.16
   CoA + OPC6-3-ketoacyl-CoA ⇌ acetyl-CoA(4-) + OPC4-CoA  (intracellular)
   Genes: Pedsa_2596

3. R07891, EC 2.3.1.16
   CoA + OPC8-3-ketoacyl-CoA ⇌ acetyl-CoA(4-) + OPC6-CoA  (intracellular)
   Genes: Pedsa_2596

4. R07897, EC 4.2.1.17, 4.2.1.74
   H2O + OPC4-trans-2-enoyl-CoA ⇌ OPC4-3-hydroxyacyl-CoA  (intracellular)
   Genes: MetaCyc_GHB2_3653_MONOMER or MetaCyc_GHB2_1643_MONOMER

5. R07898, EC 1.1.1.211, 1.1.1.35
   H(+) + NADH(2-) + OPC4-3-ketoacyl-CoA ⇌ OPC4-3-hydroxyacyl-CoA + NAD(+)  (intracellular)
   Genes: MetaCyc_GHB2_2651_MONOMER

6. R07890, EC 1.1.1.211, 1.1.1.35
   H(+) + NADH(2-) + OPC8-3-ketoacyl-CoA ⇌ OPC8-3-hydroxyacyl-CoA + NAD(+)  (intracellular)
   Genes: MetaCyc_GHB2_2651_MONOMER

7. R07889, EC 4.2.1.17, 4.2.1.74
   H2O + OPC8-trans-2-enoyl-CoA ⇌ OPC8-3-hydroxyacyl-CoA  (intracellular)
   Genes: MetaCyc_GHB2_3653_MONOMER or MetaCyc_GHB2_1643_MONOMER

8. R07894, EC 1.1.1.211, 1.1.1.35
   H(+) + NADH(2-) + OPC6-3-ketoacyl-CoA ⇌ OPC6-3-hydroxyacyl-CoA + NAD(+)  (intracellular)
   Genes: MetaCyc_GHB2_2651_MONOMER

9. R07893, EC 4.2.1.17, 4.2.1.74
   H2O + OPC6-trans-2-enoyl-CoA ⇌ OPC6-3-hydroxyacyl-CoA  (intracellular)
   Genes: MetaCyc_GHB2_3653_MONOMER or MetaCyc_GHB2_1643_MONOMER

Subsystem: alpha-Linolenic acid metabolism